One subsystem of Path2Models BMID000000141722, a genome-scale metabolic model of Anaerococcus prevotii (strain ATCC 9321 / DSM 20548 / JCM 6508 / PC1): 1 reaction and 2 genes.
The model assigns no subsystems; reactions are grouped by the KEGG pathway of their KEGG reaction, so a group may be only a fragment of its pathway. Arrows are two-way because the pipeline did not curate directions.

1. R05599, EC 4.2.1.-
   H2O + (E)-2-benzylidenesuccinyl-CoA(5-) <=> 2-carboxymethyl-3-hydroxyphenylpropionyl-CoA  (intracellular)
   Genes: MetaCyc_GI6D_1139_MONOMER or MetaCyc_GI6D_1414_MONOMER

Genes: MetaCyc_GI6D_1139_MONOMER, MetaCyc_GI6D_1414_MONOMER

Subsystem: Toluene degradation